Arginine biosynthesis - Bacillus velezensis FZB42
KEGG pathway bay00220
Organism: Bacillus velezensis FZB42 (Prokaryotes > Bacteria > Bacilli > Bacillus)
Projected from a reference pathway through KEGG orthologs, so not all of it need apply to this organism.
Class: Metabolism > Amino acid metabolism

Ornithine biosynthesis, glutamate => ornithine (module M00028, complete in this genome):
1) L-Glutamate => N-Acetyl-L-glutamate. Acetyl-CoA + L-Glutamate <=> CoA + N-Acetyl-L-glutamate (R00259, EC 2.3.1.1). Catalysed by glutamate N-acetyltransferase / amino-acid N-acetyltransferase: argJ (RBAM_011200).
2) N-Acetyl-L-glutamate => N-Acetyl-L-glutamate 5-phosphate. ATP + N-Acetyl-L-glutamate <=> ADP + N-Acetyl-L-glutamate 5-phosphate (R02649, EC 2.7.2.8). Catalysed by acetylglutamate kinase: argB (RBAM_011210).
3) N-Acetyl-L-glutamate 5-phosphate => N-Acetyl-L-glutamate 5-semialdehyde. N-Acetyl-L-glutamate 5-semialdehyde + Orthophosphate + NADP+ <=> N-Acetyl-L-glutamate 5-phosphate + NADPH + H+ (R03443, EC 1.2.1.38). Catalysed by N-acetyl-gamma-glutamyl-phosphate reductase: RBAM_011190.
4) N-Acetyl-L-glutamate 5-semialdehyde => N-Acetylornithine. N-Acetylornithine + 2-Oxoglutarate <=> N-Acetyl-L-glutamate 5-semialdehyde + L-Glutamate (R02283, EC 2.6.1.11). Catalysed by acetylornithine/N-succinyldiaminopimelate aminotransferase: RBAM_011220.
5) N-Acetylornithine => L-Ornithine. N-Acetylornithine + H2O <=> Acetate + L-Ornithine (R00669, EC 3.5.1.16). Catalysed by acetylornithine deacetylase: RBAM_019540. Alternatively: N-Acetylornithine + L-Glutamate <=> L-Ornithine + N-Acetyl-L-glutamate (R02282, EC 2.3.1.35). Catalysed by glutamate N-acetyltransferase / amino-acid N-acetyltransferase: argJ.

Arginine biosynthesis, ornithine => arginine (module M00844, complete in this genome):
1) Carbamoyl phosphate + L-Ornithine => L-Citrulline. Carbamoyl phosphate + L-Ornithine <=> Orthophosphate + L-Citrulline (R01398, EC 2.1.3.3). Catalysed by ornithine carbamoyltransferase: argF (RBAM_011250).
2) L-Citrulline + L-Aspartate => N-(L-Arginino)succinate. ATP + L-Citrulline + L-Aspartate <=> AMP + Diphosphate + N-(L-Arginino)succinate (R01954, EC 6.3.4.5). Catalysed by argininosuccinate synthase: RBAM_026380.
3) N-(L-Arginino)succinate => L-Arginine + Fumarate. N-(L-Arginino)succinate <=> Fumarate + L-Arginine (R01086, EC 4.3.2.1). Catalysed by argininosuccinate lyase: argH (RBAM_026370).

Ornithine-ammonia cycle (module M00978, partly present):
1) Ammonia => L-Glutamine. ATP + L-Glutamate + Ammonia <=> ADP + Orthophosphate + L-Glutamine (R00253, EC 6.3.1.2). Catalysed by glutamine synthetase: glnA (RBAM_017260).
2) L-Glutamine => Carbamoyl phosphate. 2 ATP + L-Glutamine + HCO3- + H2O <=> 2 ADP + Orthophosphate + L-Glutamate + Carbamoyl phosphate (R00575, EC 6.3.5.5). Catalysed by carbamoyl-phosphate synthase large subunit: RBAM_011240, carB (RBAM_015350); carbamoyl-phosphate synthase small subunit: RBAM_011230, carA (RBAM_015340).
3) Carbamoyl phosphate => L-Citrulline. Reaction R01398 (argF), as in step 1 of module M00844.
4) L-Citrulline => N-(L-Arginino)succinate. Reaction R01954 (RBAM_026380), as in step 2 of module M00844.
5) N-(L-Arginino)succinate => L-Arginine. Reaction R01086 (argH), as in step 3 of module M00844.
6) L-Arginine => CO2 + Ammonia. Reaction R13308. No gene is listed for this step.

Further reactions:
* N-Acetyl-L-citrulline => L-Citrulline. N-Acetyl-L-citrulline + H2O <=> Acetate + L-Citrulline (R09107, EC 3.5.1.16). Catalysed by acetylornithine deacetylase: RBAM_019540.
* L-Arginine => L-Ornithine + Urea. L-Arginine + H2O <=> L-Ornithine + Urea (R00551, EC 3.5.3.1). Catalysed by arginase: rocF (RBAM_037230).
* L-Glutamate <=> Ammonia. L-Glutamate + NAD+ + H2O <=> 2-Oxoglutarate + Ammonia + NADH + H+ (R00243, EC 1.4.1.2). Catalysed by glutamate dehydrogenase: gudB (RBAM_021110), RBAM_034990.
* L-Arginine <=> L-Citrulline. 2 L-Arginine + 3 Reduced flavodoxin + 4 Oxygen <=> 2 L-Citrulline + 2 Nitric oxide + 3 Oxidized flavodoxin + 4 H2O (R11711, EC 1.14.14.47). Catalysed by nitric-oxide synthase, bacterial: RBAM_007830.
* L-Glutamine => Ammonia. L-Glutamine + H2O <=> L-Glutamate + Ammonia (R00256, EC 3.5.1.2, 6.3.5.5). Catalysed by glutaminase: RBAM_002800, glsA (RBAM_014690); carbamoyl-phosphate synthase large subunit: RBAM_011240, carB; carbamoyl-phosphate synthase small subunit: RBAM_011230, carA; phosphoribosylformylglycinamidine synthase subunit PurQ / glutaminase: purQ (RBAM_006890).
* Urea => Ammonia + HCO3-. Urea + 2 H2O <=> HCO3- + 2 Ammonia (R13420, EC 3.5.1.5). Catalysed by urease subunit alpha: ureC (RBAM_033810); urease subunit beta: ureB (RBAM_033820); urease subunit gamma: ureA (RBAM_033830).
* 2-Oxoglutarate => L-Glutamate. L-Aspartate + 2-Oxoglutarate <=> Oxaloacetate + L-Glutamate (R00355, EC 2.6.1.1). Catalysed by aspartate aminotransferase: RBAM_020520; aspartate aminotransferase: RBAM_009800.

Modules complete in this genome:
* Ornithine biosynthesis, glutamate => ornithine (M00028)
* Arginine biosynthesis, ornithine => arginine (M00844)
